Pathway: Metabolic pathways - Phytohabitans flavus (part 7 of 9)
KEGG pathway pfla01100
Organism: Phytohabitans flavus (Prokaryotes > Bacteria > Actinomycetota > Phytohabitans)
The steps and any description are KEGG's general ones. This genome's genes are matched to them by orthology.

## Further reactions
- Quercetin <=> Isoquercitrin. Isoquercitrin + H2O <=> Quercetin + beta-D-Glucose (R13065, EC 3.2.1.21). Catalysed by beta-glucosidase: Pflav_004020, Pflav_013530, Pflav_019630, Pflav_039020, Pflav_039360, Pflav_057690; beta-glucosidase: Pflav_034830, Pflav_040090, Pflav_048140, Pflav_054510, Pflav_065890, Pflav_089680.
- 4-Coumaryl alcohol <=> p-Hydroxyphenyl lignin (R04007, EC 1.11.1.21). Catalysed by catalase-peroxidase: Pflav_072770.
- Coniferyl alcohol <=> Guaiacyl lignin (R02596, EC 1.11.1.21). Catalysed by catalase-peroxidase: Pflav_072770.
- Sinapyl alcohol <=> Syringyl lignin (R03919, EC 1.11.1.21). Catalysed by catalase-peroxidase: Pflav_072770.
- Itaconate <=> Itaconyl-CoA. ATP + Itaconate + CoA <=> ADP + Orthophosphate + Itaconyl-CoA (R02404, EC 6.2.1.5). Catalysed by succinyl-CoA synthetase alpha subunit: sucD_1, sucD_2; succinyl-CoA synthetase beta subunit: sucC1.
- Itaconate <=> Itaconyl-CoA. Succinyl-CoA + Itaconate <=> Succinate + Itaconyl-CoA (R02407, EC 2.8.3.-). Catalysed by itaconate CoA-transferase: Pflav_047640.
- 2-Aminomuconate <=> gamma-Oxalocrotonate. 2-Aminomuconate + H2O <=> gamma-Oxalocrotonate + Ammonia (R03887, EC 3.5.99.5). Catalysed by 2-aminomuconate deaminase: Pflav_027510.
- 2-Deoxy-5-keto-D-gluconic acid 6-phosphate <=> 2-Deoxy-5-keto-D-gluconic acid. 2-Deoxy-5-keto-D-gluconic acid + ATP <=> 2-Deoxy-5-keto-D-gluconic acid 6-phosphate + ADP (R05661, EC 2.7.1.92). Catalysed by 5-dehydro-2-deoxygluconokinase: Pflav_005440.
- D-Fructose 6-phosphate <=> D-Fructose 1,6-bisphosphate. Diphosphate + D-Fructose 6-phosphate <=> Orthophosphate + D-Fructose 1,6-bisphosphate (R00764, EC 2.7.1.90). Catalysed by ATP-dependent phosphofructokinase / diphosphate-dependent phosphofructokinase: pfkA1.
- D-Ribulose 5-phosphate <=> D-Ribulose. ATP + D-Ribulose <=> ADP + D-Ribulose 5-phosphate (R01526, EC 2.7.1.16). Catalysed by L-ribulokinase: Pflav_087880.
- GTP <=> Guanosine 3'-diphosphate 5'-triphosphate. ATP + GTP <=> AMP + Guanosine 3'-diphosphate 5'-triphosphate (R00429, EC 2.7.6.5). Catalysed by GTP diphosphokinase / guanosine-3',5'-bis(diphosphate) 3'-diphosphatase: relA (Pflav_006300), Pflav_053240.
- Guanosine 3'-diphosphate 5'-triphosphate <=> Guanosine 3',5'-bis(diphosphate). Guanosine 3'-diphosphate 5'-triphosphate + H2O <=> Guanosine 3',5'-bis(diphosphate) + Orthophosphate (R03409, EC 3.6.1.11, 3.6.1.40). Catalysed by exopolyphosphatase / guanosine-5'-triphosphate,3'-diphosphate pyrophosphatase: Pflav_065720, Pflav_079550.
- Guanosine 3',5'-bis(diphosphate) <=> GDP. Guanosine 3',5'-bis(diphosphate) + H2O <=> GDP + Diphosphate (R00336, EC 3.1.7.2). Catalysed by GTP diphosphokinase / guanosine-3',5'-bis(diphosphate) 3'-diphosphatase: relA, Pflav_053240; guanosine-3',5'-bis(diphosphate) 3'-pyrophosphohydrolase: Pflav_053230.
- GDP <=> GTP. GTP + Pyruvate <=> GDP + Phosphoenolpyruvate (R00430, EC 2.7.1.40). Catalysed by pyruvate kinase: Pflav_003930.
- Guanine <=> GMP. GMP + Diphosphate <=> Guanine + 5-Phospho-alpha-D-ribose 1-diphosphate (R01229, EC 2.4.2.8). Catalysed by hypoxanthine phosphoribosyltransferase: hpt (Pflav_067670).
- Xanthine <=> Xanthosine 5'-phosphate. Xanthosine 5'-phosphate + Diphosphate <=> Xanthine + 5-Phospho-alpha-D-ribose 1-diphosphate (R02142, EC 2.4.2.8). Catalysed by hypoxanthine phosphoribosyltransferase: hpt.
- Xanthosine 5'-phosphate <=> Xanthosine. Xanthosine 5'-phosphate + H2O <=> Xanthosine + Orthophosphate (R02719, EC 3.1.3.5). Catalysed by 5'-nucleotidase: Pflav_018250, Pflav_078980; 5'-nucleotidase: Pflav_049020; 5'/3'-nucleotidase: surE.
- Xanthosine <=> Xanthine. Xanthosine + Orthophosphate <=> Xanthine + alpha-D-Ribose 1-phosphate (R02297, EC 2.4.2.1). Catalysed by purine-nucleoside phosphorylase: deoD.
- dGTP <=> dGMP. dGTP + H2O <=> dGMP + Diphosphate (R01855, EC 3.6.1.-). Catalysed by XTP/dITP diphosphohydrolase: Pflav_060630.
- dGTP <=> Deoxyguanosine. dGTP + H2O <=> Deoxyguanosine + Triphosphate (R01856, EC 3.1.5.1). Catalysed by dGTPase: dgt_1 (Pflav_057210), dgt_2 (Pflav_072070).
- Deoxyguanosine <=> dGMP. dGMP + H2O <=> Deoxyguanosine + Orthophosphate (R01968, EC 3.1.3.5). Catalysed by 5'-nucleotidase: Pflav_018250, Pflav_078980; 5'-nucleotidase: Pflav_049020; 5'/3'-nucleotidase: surE.
- Deoxyguanosine <=> Guanine. Deoxyguanosine + Orthophosphate <=> Guanine + 2-Deoxy-D-ribose 1-phosphate (R01969, EC 2.4.2.1). Catalysed by purine-nucleoside phosphorylase: deoD.
- Tetrahydrofolate <=> 10-Formyltetrahydrofolate. 10-Formyltetrahydrofolate + H2O <=> Formate + Tetrahydrofolate (R00944, EC 3.5.1.10). Catalysed by formyltetrahydrofolate deformylase: purU (Pflav_030560).
- Folinic acid <=> 5,10-Methenyltetrahydrofolate. ATP + Folinic acid + H+ <=> ADP + Orthophosphate + 5,10-Methenyltetrahydrofolate (R02301, EC 6.3.3.2). Catalysed by 5-formyltetrahydrofolate cyclo-ligase: Pflav_064770.
- Tetrahydrofolate <=> 10-Formyltetrahydrofolate. L-Methionyl-tRNA + 10-Formyltetrahydrofolate <=> Tetrahydrofolate + N-Formylmethionyl-tRNA (R03940, EC 2.1.2.9). Catalysed by methionyl-tRNA formyltransferase: Pflav_000760, fmt (Pflav_007020), Pflav_036510.
- Tetrahydrofolate <=> 5,10-Methenyltetrahydrofolate. 5'-Phosphoribosylglycinamide + 5,10-Methenyltetrahydrofolate + H2O <=> 5'-Phosphoribosyl-N-formylglycinamide + Tetrahydrofolate (R04326, EC 2.1.2.2). Catalysed by phosphoribosylglycinamide formyltransferase 1: purN.
- L-Methionine <=> Methanethiol. O-Acetyl-L-homoserine + Methanethiol <=> L-Methionine + Acetate (R00651, EC 2.5.1.49). Catalysed by O-acetylhomoserine (thiol)-lyase: Pflav_044330.
- Thiosulfate <=> Sulfite. Thiosulfate + Cyanide ion <=> Sulfite + Thiocyanate (R01931, EC 2.8.1.1). Catalysed by thiosulfate/3-mercaptopyruvate sulfurtransferase: Pflav_066120, sseA.
- Adenylyl sulfate <=> P1,P4-Bis(5'-adenosyl)tetraphosphate. Adenylyl sulfate + ATP <=> Sulfate + P1,P4-Bis(5'-adenosyl)tetraphosphate (R01618, EC 2.7.7.53). Catalysed by ATP adenylyltransferase: Pflav_006040.
- AMP <=> Adenosine. ATP + Adenosine <=> ADP + AMP (R00185, EC 2.7.1.20). Catalysed by adenosine kinase: Pflav_021160, Pflav_030570, Pflav_053450.
- Adenosine <=> Adenine. Adenosine + Orthophosphate <=> Adenine + alpha-D-Ribose 1-phosphate (R01561, EC 2.4.2.1). Catalysed by purine-nucleoside phosphorylase: deoD.
- AMP <=> Adenine. AMP + Diphosphate <=> Adenine + 5-Phospho-alpha-D-ribose 1-diphosphate (R00190, EC 2.4.2.7). Catalysed by adenine phosphoribosyltransferase: Pflav_006290, apt (Pflav_069260).
- P1,P4-Bis(5'-adenosyl)tetraphosphate <=> ADP. ADP + ATP <=> Orthophosphate + P1,P4-Bis(5'-adenosyl)tetraphosphate (R00126, EC 2.7.7.53). Catalysed by ATP adenylyltransferase: Pflav_006040.
- dATP <=> dADP. dATP + Pyruvate <=> dADP + Phosphoenolpyruvate (R01138, EC 2.7.1.40). Catalysed by pyruvate kinase: Pflav_003930.
- dADP <=> dAMP. ATP + dAMP <=> ADP + dADP (R01547, EC 2.7.4.3). Catalysed by adenylate kinase: adk_1, adk_2.
- dAMP <=> Deoxyadenosine. dAMP + H2O <=> Deoxyadenosine + Orthophosphate (R02088, EC 3.1.3.5). Catalysed by 5'-nucleotidase: Pflav_018250, Pflav_078980; 5'-nucleotidase: Pflav_049020; 5'/3'-nucleotidase: surE.
- Deoxyadenosine <=> Deoxyinosine. Deoxyadenosine + H2O <=> Deoxyinosine + Ammonia (R02556, EC 3.5.4.4). Catalysed by adenosine deaminase: Pflav_051270, Pflav_064180.
- Deoxyadenosine <=> Adenine. Deoxyadenosine + Orthophosphate <=> Adenine + 2-Deoxy-D-ribose 1-phosphate (R02557, EC 2.4.2.1). Catalysed by purine-nucleoside phosphorylase: deoD.
- Methanesulfonic acid <=> Sulfite. Methanesulfonic acid + Reduced FMN + Oxygen <=> FMN + Sulfite + H2O + Formaldehyde (R10206, EC 1.14.14.34, 1.14.14.5). Catalysed by FMN reductase: Pflav_002800, Pflav_032520; alkanesulfonate monooxygenase: ssuD_2 (Pflav_032530).
- Methanethiol <=> Dimethyl sulfide. S-Adenosyl-L-methionine + Methanethiol <=> S-Adenosyl-L-homocysteine + Dimethyl sulfide (R11546, EC 2.1.1.334). Catalysed by methanethiol S-methyltransferase: Pflav_015670.
- Cob(I)yrinate a,c diamide <=> Adenosyl cobyrinate a,c diamide. Cob(I)yrinate a,c diamide + ATP <=> Adenosyl cobyrinate a,c diamide + Triphosphate (R05220, EC 2.5.1.17). Catalysed by cob(I)alamin adenosyltransferase: Pflav_058850; cob(I)alamin adenosyltransferase: cobO.
- 1-(5'-Phosphoribosyl)-5-amino-4-imidazolecarboxamide <=> 5-Amino-4-imidazolecarboxyamide. 1-(5'-Phosphoribosyl)-5-amino-4-imidazolecarboxamide + Diphosphate <=> 5-Amino-4-imidazolecarboxyamide + 5-Phospho-alpha-D-ribose 1-diphosphate (R04378, EC 2.4.2.7). Catalysed by adenine phosphoribosyltransferase: Pflav_006290, apt.
- Inosine <=> Hypoxanthine. Inosine + H2O <=> Hypoxanthine + D-Ribose (R01770, EC 3.2.2.2). Catalysed by inosine/uridine nucleosidase: Pflav_090800.
- Hypoxanthine <=> Deoxyinosine. Deoxyinosine + Orthophosphate <=> Hypoxanthine + 2-Deoxy-D-ribose 1-phosphate (R02748, EC 2.4.2.1). Catalysed by purine-nucleoside phosphorylase: deoD.
- IMP <=> Hypoxanthine. IMP + Diphosphate <=> Hypoxanthine + 5-Phospho-alpha-D-ribose 1-diphosphate (R01132, EC 2.4.2.8). Catalysed by hypoxanthine phosphoribosyltransferase: hpt.
- IMP <=> GMP. IMP + Ammonia + NADP+ <=> GMP + NADPH + H+ (R01134, EC 1.7.1.7). Catalysed by GMP reductase: Pflav_063690.
- Dimethylallyl diphosphate <=> tRNA containing 6-isopentenyladenosine. Dimethylallyl diphosphate + tRNA adenine <=> Diphosphate + tRNA containing 6-isopentenyladenosine (R01122, EC 2.5.1.75). Catalysed by tRNA dimethylallyltransferase: Pflav_088170.
- 3-Methyl-2-oxobutanoic acid <=> L-Valine. L-Valine + H2O + NAD+ <=> 3-Methyl-2-oxobutanoic acid + Ammonia + NADH + H+ (R01434, EC 1.4.1.23). Catalysed by valine dehydrogenase (NAD+): Pflav_071710.
- 3-Methyl-2-oxobutanoic acid <=> [Dihydrolipoyllysine-residue (2-methylpropanoyl)transferase] S-(2-methylpropanoyl)dihydrolipoyllysine. 3-Methyl-2-oxobutanoic acid + Enzyme N6-(lipoyl)lysine <=> [Dihydrolipoyllysine-residue (2-methylpropanoyl)transferase] S-(2-methylpropanoyl)dihydrolipoyllysine + CO2 (R01701, EC 1.2.4.4). Catalysed by 2-oxoisovalerate dehydrogenase E1 component subunit alpha: Pflav_022340, pdhA; 2-oxoisovalerate dehydrogenase E1 component subunit beta: Pflav_022360, pdhB; 2-oxoisovalerate dehydrogenase E1 component: Pflav_054400.
- 2-Oxobutanoate <=> 2-(alpha-Hydroxypropyl)thiamine diphosphate. 2-Oxobutanoate + Thiamin diphosphate <=> 2-(alpha-Hydroxypropyl)thiamine diphosphate + CO2 (R10996, EC 1.2.4.4). Catalysed by 2-oxoisovalerate dehydrogenase E1 component subunit alpha: Pflav_022340, pdhA; 2-oxoisovalerate dehydrogenase E1 component subunit beta: Pflav_022360, pdhB; 2-oxoisovalerate dehydrogenase E1 component: Pflav_054400.
- 2-(alpha-Hydroxypropyl)thiamine diphosphate <=> Enzyme N6-(S-propyldihydrolipoyl)lysine. 2-(alpha-Hydroxypropyl)thiamine diphosphate + Enzyme N6-(lipoyl)lysine <=> Enzyme N6-(S-propyldihydrolipoyl)lysine + Thiamin diphosphate (R10997, EC 1.2.4.4). Catalysed by 2-oxoisovalerate dehydrogenase E1 component subunit alpha: Pflav_022340, pdhA; 2-oxoisovalerate dehydrogenase E1 component subunit beta: Pflav_022360, pdhB; 2-oxoisovalerate dehydrogenase E1 component: Pflav_054400.
- (S)-3-Methyl-2-oxopentanoic acid <=> [Dihydrolipoyllysine-residue (2-methylpropanoyl)transferase] S-(2-methylbutanoyl)dihydrolipoyllysine. (S)-3-Methyl-2-oxopentanoic acid + Enzyme N6-(lipoyl)lysine <=> [Dihydrolipoyllysine-residue (2-methylpropanoyl)transferase] S-(2-methylbutanoyl)dihydrolipoyllysine + CO2 (R04225, EC 1.2.4.4). Catalysed by 2-oxoisovalerate dehydrogenase E1 component subunit alpha: Pflav_022340, pdhA; 2-oxoisovalerate dehydrogenase E1 component subunit beta: Pflav_022360, pdhB; 2-oxoisovalerate dehydrogenase E1 component: Pflav_054400.
- (S)-2-Methylbutanoyl-CoA <=> [Dihydrolipoyllysine-residue (2-methylpropanoyl)transferase] S-(2-methylbutanoyl)dihydrolipoyllysine. (S)-2-Methylbutanoyl-CoA + Enzyme N6-(dihydrolipoyl)lysine <=> CoA + [Dihydrolipoyllysine-residue (2-methylpropanoyl)transferase] S-(2-methylbutanoyl)dihydrolipoyllysine (R03174, EC 2.3.1.168). Catalysed by 2-oxoisovalerate dehydrogenase E2 component (dihydrolipoyl transacylase): Pflav_022370, Pflav_069110.
- alpha-D-Glucose <=> D-Fructose (R00878, EC 5.3.1.5). Catalysed by xylose isomerase: xylA (Pflav_082920).
- D-Fructose <=> D-Fructose 6-phosphate. ATP + D-Fructose <=> ADP + D-Fructose 6-phosphate (R00760, EC 2.7.1.4). Catalysed by fructokinase: Pflav_077110.
- D-Fructose 1-phosphate <=> Glycerone phosphate. D-Fructose 1-phosphate <=> Glycerone phosphate + D-Glyceraldehyde (R02568, EC 4.1.2.13). Catalysed by fructose-bisphosphate aldolase, class II: fba; fructose-bisphosphate aldolase, class I: Pflav_029110.
- alpha-D-Glucose <=> beta-D-Glucose (R01602, EC 5.1.3.3). Catalysed by aldose 1-epimerase: galM.
- beta-D-Glucose <=> beta-D-Glucose 6-phosphate. ATP + beta-D-Glucose <=> ADP + beta-D-Glucose 6-phosphate (R01600, EC 2.7.1.2). Catalysed by glucokinase: Pflav_030420, Pflav_053070, Pflav_066620.
- beta-D-Glucose <=> beta-D-Glucose 6-phosphate. Polyphosphate + beta-D-Glucose <=> Polyphosphate + beta-D-Glucose 6-phosphate (R02187, EC 2.7.1.63). Catalysed by polyphosphate glucokinase: Pflav_051290.
- CTP <=> CMP. CTP + H2O <=> CMP + Diphosphate (R00515, EC 3.6.1.-). Catalysed by nucleoside triphosphate pyrophosphatase: Pflav_063600.
- CMP <=> Cytidine. CMP + H2O <=> Cytidine + Orthophosphate (R00511, EC 3.1.3.5). Catalysed by 5'-nucleotidase: Pflav_018250, Pflav_078980; 5'-nucleotidase: Pflav_049020; 5'/3'-nucleotidase: surE.
- Cytidine <=> Uridine. Cytidine + H2O <=> Uridine + Ammonia (R01878, EC 3.5.4.5). Catalysed by cytidine deaminase: Pflav_064230.
- Uridine <=> Uracil. Uridine + H2O <=> Uracil + D-Ribose (R01080, EC 3.2.2.3). Catalysed by inosine/uridine nucleosidase: Pflav_090800.
- Uracil <=> Pseudouridine 5'-phosphate. Uracil + D-Ribose 5-phosphate <=> Pseudouridine 5'-phosphate + H2O (R01055, EC 4.2.1.70). Catalysed by pseudouridylate synthase: psuG (Pflav_088570).
- CDP <=> CMP. ATP + CMP <=> ADP + CDP (R00512, EC 2.7.4.25). Catalysed by CMP/dCMP kinase: cmk (Pflav_008630).
- dCTP <=> dUTP. dCTP + H2O <=> dUTP + Ammonia (R02325, EC 3.5.4.13). Catalysed by dCTP deaminase: dcd (Pflav_069310).
- dUDP <=> dUMP. ATP + dUMP <=> ADP + dUDP (R02098, EC 2.7.4.9). Catalysed by dTMP kinase: tmk_1, tmk_2.
- L-Lysine <=> (3S)-3,6-Diaminohexanoate (R00461, EC 5.4.3.2). Catalysed by lysine 2,3-aminomutase: kamA (Pflav_024750).
- (3S)-3,6-Diaminohexanoate <=> (3S,5S)-3,5-Diaminohexanoate (R03275, EC 5.4.3.3). Catalysed by beta-lysine 5,6-aminomutase alpha subunit: Pflav_024700; beta-lysine 5,6-aminomutase beta subunit: Pflav_024670.
- (3S,5S)-3,5-Diaminohexanoate <=> (S)-5-Amino-3-oxohexanoic acid. (3S,5S)-3,5-Diaminohexanoate + H2O + NAD+ <=> (S)-5-Amino-3-oxohexanoic acid + Ammonia + NADH + H+ (R03349, EC 1.4.1.11). Catalysed by L-erythro-3,5-diaminohexanoate dehydrogenase: Pflav_024740.
- (S)-5-Amino-3-oxohexanoic acid <=> L-3-Aminobutyryl-CoA. (S)-5-Amino-3-oxohexanoic acid + Acetyl-CoA <=> L-3-Aminobutyryl-CoA + Acetoacetate (R10564, EC 2.3.1.247). Catalysed by 3-keto-5-aminohexanoate cleavage enzyme: Pflav_065980.
- L-3-Aminobutyryl-CoA <=> Crotonoyl-CoA. L-3-Aminobutyryl-CoA <=> Crotonoyl-CoA + Ammonia (R03030, EC 4.3.1.14). Catalysed by 3-aminobutyryl-CoA ammonia-lyase: Pflav_024660.
- D-Proline <=> 1-Pyrroline-2-carboxylate. D-Proline + Oxygen <=> 1-Pyrroline-2-carboxylate + Hydrogen peroxide (R02894, EC 1.4.3.3). Catalysed by D-amino-acid oxidase: Pflav_048460.
- D-Lysine <=> (2R,5S)-2,5-Diaminohexanoate (R02852, EC 5.4.3.3). Catalysed by beta-lysine 5,6-aminomutase alpha subunit: Pflav_024700; beta-lysine 5,6-aminomutase beta subunit: Pflav_024670.
- Cadaverine <=> 5-Aminopentanal. Cadaverine + H2O + Oxygen <=> 5-Aminopentanal + Ammonia + Hydrogen peroxide (R06740, EC 1.4.3.21). Catalysed by primary-amine oxidase: Pflav_001570.
- L-Serine <=> L-Cysteine. L-Serine + Hydrogen sulfide <=> L-Cysteine + H2O (R00891, EC 4.2.1.22). Catalysed by cystathionine beta-synthase: Pflav_079760.
- L-Serine <=> 5,10-Methylenetetrahydromethanopterin. L-Serine + 5,6,7,8-Tetrahydromethanopterin <=> 5,10-Methylenetetrahydromethanopterin + Glycine + H2O (R09099, EC 2.1.2.1). Catalysed by glycine hydroxymethyltransferase: Pflav_059000, glyA.
- D-Glycerate <=> 2-Hydroxy-3-oxopropanoate. D-Glycerate + NAD+ <=> 2-Hydroxy-3-oxopropanoate + NADH + H+ (R01745, EC 1.1.1.60). Catalysed by 2-hydroxy-3-oxopropionate reductase: garR (Pflav_032360).
- D-Glycerate <=> 2-Hydroxy-3-oxopropanoate. D-Glycerate + NADP+ <=> 2-Hydroxy-3-oxopropanoate + NADPH + H+ (R01747, EC 1.1.1.60). Catalysed by 2-hydroxy-3-oxopropionate reductase: garR.
- Chitin <=> N-Acetyl-D-glucosamine. Chitin + H2O <=> N-Acetyl-D-glucosamine + Chitin (R01206, EC 3.2.1.14). Catalysed by chitinase: Pflav_024840, Pflav_037930, Pflav_052870, Pflav_058450, Pflav_081550, Pflav_081730.
- Chitin <=> Chitobiose. Chitin + H2O <=> Chitobiose + Chitin (R02334, EC 3.2.1.14). Catalysed by chitinase: Pflav_024840, Pflav_037930, Pflav_052870, Pflav_058450, Pflav_081550, Pflav_081730.
- Chitobiose <=> N-Acetyl-D-glucosamine. Chitobiose + H2O <=> 2 N-Acetyl-D-glucosamine (R00022, EC 3.2.1.52). Catalysed by beta-N-acetylhexosaminidase: Pflav_005850, Pflav_054880, Pflav_084490; hexosaminidase: Pflav_072380.
- Uroporphyrinogen I <=> Coproporphyrinogen I. Uroporphyrinogen I <=> Coproporphyrinogen I + 4 CO2 (R04972, EC 4.1.1.37). Catalysed by uroporphyrinogen decarboxylase: hemE.
- Protoporphyrin <=> Magnesium protoporphyrin. ATP + Protoporphyrin + Magnesium cation + H2O <=> ADP + Orthophosphate + Magnesium protoporphyrin + 2 H+ (R03877, EC 6.6.1.1). Catalysed by magnesium chelatase subunit D: Pflav_005670; magnesium chelatase subunit I: chlI (Pflav_081140).
- Heme <=> Heme O. Heme + H2O + trans,trans-Farnesyl diphosphate <=> Heme O + Diphosphate (R07411, EC 2.5.1.141). Catalysed by heme o synthase: ctaB (Pflav_049870).
- Heme O <=> Heme A. Heme O + H2O + 2 Acceptor <=> Heme A + 2 Reduced acceptor (R07412, EC 1.17.99.9). Catalysed by heme a synthase: Pflav_049840.
- Heme <=> Biliverdin. Heme + 6 Reduced ferredoxin + 3 Oxygen + 6 H+ <=> Biliverdin + Fe2+ + CO + 6 Oxidized ferredoxin + 3 H2O (R11579, EC 1.14.15.20). Catalysed by heme oxygenase (biliverdin-producing, ferredoxin): Pflav_073250.
- Hydroxyproline <=> L-1-Pyrroline-3-hydroxy-5-carboxylate. Hydroxyproline + NAD+ <=> L-1-Pyrroline-3-hydroxy-5-carboxylate + NADH + H+ (R03291, EC 1.5.1.2). Catalysed by pyrroline-5-carboxylate reductase: proC.
- Hydroxyproline <=> L-1-Pyrroline-3-hydroxy-5-carboxylate. Hydroxyproline + NADP+ <=> L-1-Pyrroline-3-hydroxy-5-carboxylate + NADPH + H+ (R03293, EC 1.5.1.2). Catalysed by pyrroline-5-carboxylate reductase: proC.
- alpha-D-Ribose 1-phosphate <=> D-Ribose 5-phosphate (R01057, EC 5.4.2.2). Catalysed by phosphoglucomutase: Pflav_061750.
- UMP <=> UTP. UTP + H2O <=> UMP + Diphosphate (R00662, EC 3.6.1.-). Catalysed by nucleoside triphosphate pyrophosphatase: Pflav_063600.
- UMP <=> Uridine. UMP + H2O <=> Uridine + Orthophosphate (R00963, EC 3.1.3.5). Catalysed by 5'-nucleotidase: Pflav_018250, Pflav_078980; 5'-nucleotidase: Pflav_049020; 5'/3'-nucleotidase: surE.
- UMP <=> Uracil. UMP + Diphosphate <=> Uracil + 5-Phospho-alpha-D-ribose 1-diphosphate (R00966, EC 2.4.2.9). Catalysed by uracil phosphoribosyltransferase: upp (Pflav_063940); pyrimidine operon attenuation protein / uracil phosphoribosyltransferase: pyrR (Pflav_006840).
- Riboflavin <=> FMN. FMN + H2O <=> Riboflavin + Orthophosphate (R00548, EC 3.1.3.102). Catalysed by FMN hydrolase / 5-amino-6-(5-phospho-D-ribitylamino)uracil phosphatase: Pflav_066930.
- Thiamin diphosphate <=> Thiamin monophosphate. Thiamin diphosphate + H2O <=> Thiamin monophosphate + Orthophosphate (R00615, EC 3.6.1.-). Catalysed by ribosome biogenesis GTPase / thiamine phosphate phosphatase: rsgA_1, rsgA_2.
- Thiamin diphosphate <=> Thiamin triphosphate. Thiamin diphosphate + ADP <=> Thiamin triphosphate + AMP (R11319, EC 2.7.4.3). Catalysed by adenylate kinase: adk_1, adk_2.
- 1-Phosphatidyl-D-myo-inositol <=> Inositol 1-phosphate. 1-Phosphatidyl-D-myo-inositol + H2O <=> Inositol 1-phosphate + 1,2-Diacyl-sn-glycerol (R03332, EC 3.1.4.3). Catalysed by phospholipase C: plcN (Pflav_022140).
- Inositol 1-phosphate <=> myo-Inositol. Inositol 1-phosphate + H2O <=> myo-Inositol + Orthophosphate (R01185, EC 3.1.3.25). Catalysed by myo-inositol-1(or 4)-monophosphatase: Pflav_027190, suhB.
- myo-Inositol <=> 2,4,6/3,5-Pentahydroxycyclohexanone. myo-Inositol + NAD+ <=> 2,4,6/3,5-Pentahydroxycyclohexanone + NADH + H+ (R01183, EC 1.1.1.18). Catalysed by myo-inositol 2-dehydrogenase / D-chiro-inositol 1-dehydrogenase: iolG (Pflav_005480), Pflav_036730, Pflav_072520.
- 2,4,6/3,5-Pentahydroxycyclohexanone <=> 3D-3,5/4-Trihydroxycyclohexane-1,2-dione. 2,4,6/3,5-Pentahydroxycyclohexanone <=> 3D-3,5/4-Trihydroxycyclohexane-1,2-dione + H2O (R02782, EC 4.2.1.44). Catalysed by inosose dehydratase: Pflav_005430, Pflav_016720.
- 3D-3,5/4-Trihydroxycyclohexane-1,2-dione <=> 5-Deoxy-D-glucuronate. 3D-3,5/4-Trihydroxycyclohexane-1,2-dione + H2O <=> 5-Deoxy-D-glucuronate (R08603, EC 3.7.1.22). Catalysed by 3D-(3,5/4)-trihydroxycyclohexane-1,2-dione acylhydrolase (decyclizing): Pflav_005470.
- 5-Deoxy-D-glucuronate <=> 2-Deoxy-5-keto-D-gluconic acid (R08503, EC 5.3.1.30). Catalysed by 5-deoxy-glucuronate isomerase: Pflav_005460.
- 1-Phosphatidyl-D-myo-inositol <=> Phosphatidyl-myo-inositol monomannoside. GDP-D-mannose + 1-Phosphatidyl-D-myo-inositol <=> GDP + Phosphatidyl-myo-inositol monomannoside (R12038, EC 2.4.1.345). Catalysed by phosphatidyl-myo-inositol alpha-mannosyltransferase: Pflav_006090, Pflav_043290, Pflav_084150.
- Triacylated phosphatidyl-myo-inositol monomannoside <=> Triacylated phosphatidyl-myo-inositol dimannoside. GDP-D-mannose + Triacylated phosphatidyl-myo-inositol monomannoside <=> GDP + Triacylated phosphatidyl-myo-inositol dimannoside (R12041, EC 2.4.1.346). Catalysed by phosphatidyl-myo-inositol dimannoside synthase: Pflav_053170.
- Triacylated phosphatidyl-myo-inositol dimannoside <=> Triacylated phosphatidyl-myo-inositol trimannoside. GDP-D-mannose + Triacylated phosphatidyl-myo-inositol dimannoside <=> GDP + Triacylated phosphatidyl-myo-inositol trimannoside (R11994, EC 2.4.1.-). Catalysed by alpha-1,6-mannosyltransferase: Pflav_060660.
- Phosphatidyl-myo-inositol monomannoside <=> Phosphatidyl-myo-inositol dimannoside. GDP-D-mannose + Phosphatidyl-myo-inositol monomannoside <=> GDP + Phosphatidyl-myo-inositol dimannoside (R12040, EC 2.4.1.346). Catalysed by phosphatidyl-myo-inositol dimannoside synthase: Pflav_053170.
- Menaquinone <=> Menaquinol. Menaquinone + H+ + NADH <=> Menaquinol + NAD+ (R02964, EC 1.6.5.2). Catalysed by NAD(P)H dehydrogenase (quinone): wrbA_1 (Pflav_033730), wrbA_2 (Pflav_040480); NAD(P)H dehydrogenase (quinone): Pflav_018480, Pflav_055030.
- 4-Hydroxybenzoate <=> 4-Hydroxybenzaldehyde. 4-Hydroxybenzaldehyde + NAD+ + H2O <=> 4-Hydroxybenzoate + NADH + H+ (R01293, EC 1.2.1.28). Catalysed by benzaldehyde dehydrogenase (NAD): xylC, Pflav_017530.
- 3,4-Dihydroxybenzoate <=> 4-Carboxy-2-hydroxymuconate semialdehyde. 3,4-Dihydroxybenzoate + Oxygen <=> 4-Carboxy-2-hydroxymuconate semialdehyde (R01632, EC 1.13.11.8). Catalysed by protocatechuate 4,5-dioxygenase, alpha chain: Pflav_029930; protocatechuate 4,5-dioxygenase, beta chain: pcaH_1 (Pflav_029940).
- 4-Hydroxybenzoate <=> 3,4-Dihydroxybenzoate. 4-Hydroxybenzoate + Oxygen + NADPH + H+ <=> 3,4-Dihydroxybenzoate + NADP+ + H2O (R01298, EC 1.14.13.2). Catalysed by p-hydroxybenzoate 3-monooxygenase: Pflav_051720, pobA (Pflav_074380).
- 2-Polyprenyl-6-methoxy-1,4-benzoquinone <=> 2-Polyprenyl-3-methyl-6-methoxy-1,4-benzoquinone. 2-Polyprenyl-6-methoxy-1,4-benzoquinone + S-Adenosyl-L-methionine <=> 2-Polyprenyl-3-methyl-6-methoxy-1,4-benzoquinone + S-Adenosyl-L-homocysteine (R08774). Catalysed by demethylmenaquinone methyltransferase / 2-methoxy-6-polyprenyl-1,4-benzoquinol methylase: menG.
- Links Ubiquinol and Ubiquinone. 2 Ubiquinol + Oxygen + 4 H+ <=> 2 Ubiquinone + 2 H2O + 4 H+ (R11325, EC 7.1.1.7). Catalysed by cytochrome bd ubiquinol oxidase subunit I: cydA_1 (Pflav_024260), cydA_2 (Pflav_064040), Pflav_081320; cytochrome bd ubiquinol oxidase subunit II: Pflav_024250, cydB (Pflav_064050), ubiquinol.
- meso-2,6-Diaminoheptanedioate <=> UDP-N-acetylmuramoyl-L-alanyl-gamma-D-glutamyl-meso-2,6-diaminopimelate. ATP + UDP-N-acetylmuramoyl-L-alanyl-D-glutamate + meso-2,6-Diaminoheptanedioate <=> ADP + Orthophosphate + UDP-N-acetylmuramoyl-L-alanyl-gamma-D-glutamyl-meso-2,6-diaminopimelate (R02788, EC 6.3.2.13). Catalysed by UDP-N-acetylmuramoyl-L-alanyl-D-glutamate--2,6-diaminopimelate ligase: murE (Pflav_003000).
- UDP-N-acetylmuramoyl-L-alanyl-gamma-D-glutamyl-meso-2,6-diaminopimelate <=> UDP-N-acetylmuramoyl-L-alanyl-D-glutamyl-6-carboxy-L-lysyl-D-alanyl-D-alanine. ATP + UDP-N-acetylmuramoyl-L-alanyl-gamma-D-glutamyl-meso-2,6-diaminopimelate + D-Alanyl-D-alanine <=> ADP + Orthophosphate + UDP-N-acetylmuramoyl-L-alanyl-D-glutamyl-6-carboxy-L-lysyl-D-alanyl-D-alanine (R04617, EC 6.3.2.10). Catalysed by UDP-N-acetylmuramoyl-tripeptide--D-alanyl-D-alanine ligase: Pflav_003010.
- UDP-N-acetylmuramoyl-L-alanyl-D-glutamyl-6-carboxy-L-lysyl-D-alanyl-D-alanine <=> Undecaprenyl-diphospho-N-acetylmuramoyl-L-alanyl-D-glutamyl-meso-2,6-diaminopimeloyl-D-alanyl-D-alanine. UDP-N-acetylmuramoyl-L-alanyl-D-glutamyl-6-carboxy-L-lysyl-D-alanyl-D-alanine + di-trans,poly-cis-Undecaprenyl phosphate <=> UMP + Undecaprenyl-diphospho-N-acetylmuramoyl-L-alanyl-D-glutamyl-meso-2,6-diaminopimeloyl-D-alanyl-D-alanine (R05630, EC 2.7.8.13). Catalysed by phospho-N-acetylmuramoyl-pentapeptide-transferase: mraY (Pflav_003030).
- Undecaprenyl-diphospho-N-acetylmuramoyl-L-alanyl-D-glutamyl-meso-2,6-diaminopimeloyl-D-alanyl-D-alanine <=> Undecaprenyl-diphospho-N-acetylmuramoyl-(N-acetylglucosamine)-L-alanyl-D-glutamyl-meso-2,6-diaminopimeloyl-D-alanyl-D-alanine. Undecaprenyl-diphospho-N-acetylmuramoyl-L-alanyl-D-glutamyl-meso-2,6-diaminopimeloyl-D-alanyl-D-alanine + UDP-N-acetyl-alpha-D-glucosamine <=> Undecaprenyl-diphospho-N-acetylmuramoyl-(N-acetylglucosamine)-L-alanyl-D-glutamyl-meso-2,6-diaminopimeloyl-D-alanyl-D-alanine + UDP (R05032, EC 2.4.1.227). Catalysed by UDP-N-acetylglucosamine--N-acetylmuramyl-(pentapeptide) pyrophosphoryl-undecaprenol N-acetylglucosamine transferase: Pflav_003070, murG (Pflav_032500).
- Sucrose <=> D-Glucose + D-Fructose. Sucrose + H2O <=> D-Fructose + D-Glucose (R00801, EC 3.2.1.20). Catalysed by alpha-glucosidase: Pflav_030440, Pflav_055230, malZ (Pflav_071900), Pflav_082960.
- D-Glucose + ADP-glucose <=> alpha,alpha-Trehalose. ADP-glucose + D-Glucose <=> alpha,alpha-Trehalose + ADP (R08946, EC 2.4.1.245). Catalysed by trehalose synthase: Pflav_016310.
- alpha,alpha-Trehalose <=> D-Glucose. alpha,alpha-Trehalose + Orthophosphate <=> D-Glucose + beta-D-Glucose 1-phosphate (R02727, EC 2.4.1.64). Catalysed by alpha,alpha-trehalose phosphorylase: Pflav_075720.
- UDP-glucose <=> alpha,alpha'-Trehalose 6-phosphate. UDP-glucose + alpha-D-Glucose 6-phosphate <=> UDP + alpha,alpha'-Trehalose 6-phosphate (R02737, EC 2.4.1.15). Catalysed by trehalose 6-phosphate synthase: otsA_1 (Pflav_053020), otsA_2 (Pflav_083760).
- alpha,alpha'-Trehalose 6-phosphate <=> alpha,alpha-Trehalose. alpha,alpha'-Trehalose 6-phosphate + H2O <=> alpha,alpha-Trehalose + Orthophosphate (R02778, EC 3.1.3.12). Catalysed by trehalose 6-phosphate phosphatase: ostB (Pflav_063390), Pflav_083750.
- Cellulose <=> Cellobiose. Cellulose + H2O <=> Cellulose + Cellobiose (R02886, EC 3.2.1.91). Catalysed by cellulose 1,4-beta-cellobiosidase: Pflav_082630.
- Cellobiose <=> D-Glucose. Cellobiose + H2O <=> 2 D-Glucose (R00306, EC 3.2.1.21). Catalysed by beta-glucosidase: Pflav_004020, Pflav_013530, Pflav_019630, Pflav_039020, Pflav_039360, Pflav_057690; beta-glucosidase: Pflav_034830, Pflav_040090, Pflav_048140, Pflav_054510, Pflav_065890, Pflav_089680.
- Cellulose <=> Cellodextrin. Cellulose + H2O <=> Cellulose + Cellodextrin (R11307, EC 3.2.1.4). Catalysed by endoglucanase: Pflav_023150, Pflav_027150, Pflav_048270, Pflav_050510, Pflav_051150, Pflav_052670, Pflav_059690, Pflav_076630, Pflav_088110, Pflav_089740.
- Cellodextrin <=> Cellobiose. Cellodextrin + (n-2) H2O <=> (n-2) D-Glucose + Cellobiose (R02887, EC 3.2.1.21). Catalysed by beta-glucosidase: Pflav_004020, Pflav_013530, Pflav_019630, Pflav_039020, Pflav_039360, Pflav_057690; beta-glucosidase: Pflav_034830, Pflav_040090, Pflav_048140, Pflav_054510, Pflav_065890, Pflav_089680.
- Cellodextrin <=> Cellobiose (R11308, EC 3.2.1.4, 3.2.1.91). Catalysed by endoglucanase: Pflav_023150, Pflav_027150, Pflav_048270, Pflav_050510, Pflav_051150, Pflav_052670, Pflav_059690, Pflav_076630, Pflav_088110, Pflav_089740; cellulose 1,4-beta-cellobiosidase: Pflav_082630.
- beta-D-Glucoside <=> D-Glucose. beta-D-Glucoside + H2O <=> D-Glucose + ROH (R03527, EC 3.2.1.21). Catalysed by beta-glucosidase: Pflav_004020, Pflav_013530, Pflav_019630, Pflav_039020, Pflav_039360, Pflav_057690; beta-glucosidase: Pflav_034830, Pflav_040090, Pflav_048140, Pflav_054510, Pflav_065890, Pflav_089680.
- UDP-glucose <=> alpha,alpha-Trehalose. UDP-glucose + D-Glucose <=> alpha,alpha-Trehalose + UDP (R11306, EC 2.4.1.245). Catalysed by trehalose synthase: Pflav_016310.
- D-Glucuronolactone <=> D-Glucarate. D-Glucuronolactone + NAD+ + 2 H2O <=> D-Glucarate + NADH + H+ (R02957, EC 1.2.1.3). Catalysed by aldehyde dehydrogenase (NAD+): Pflav_012210, Pflav_043120, Pflav_063970, Pflav_063980.
- D-Glucarate <=> 5-Dehydro-4-deoxy-D-glucarate. D-Glucarate <=> 5-Dehydro-4-deoxy-D-glucarate + H2O (R02752, EC 4.2.1.40). Catalysed by glucarate dehydratase: Pflav_034770, Pflav_043870.
- 5-Dehydro-4-deoxy-D-glucarate <=> 2,5-Dioxopentanoate. 5-Dehydro-4-deoxy-D-glucarate <=> 2,5-Dioxopentanoate + H2O + CO2 (R02279, EC 4.2.1.41). Catalysed by 5-dehydro-4-deoxyglucarate dehydratase: Pflav_052280.
- 2,5-Dioxopentanoate <=> 2-Oxoglutarate. 2,5-Dioxopentanoate + NAD+ + H2O <=> 2-Oxoglutarate + NADH + H+ (R11768, EC 1.2.1.-). Catalysed by alpha-ketoglutaric semialdehyde dehydrogenase: Pflav_031300, Pflav_039240.
